One subsystem of Generated by homology with MetaCyc database (JunGeng/Microbiota-D3), a genome-scale metabolic model of Clostridium sp.: 3 reactions and 4 genes.

- (S)-malate <=> fumarate + H2O in the system. fumarase;fumarate hydratase;fumarase C;fumarase A;fumarase B (EC 4.2.1.2), encoded by WP_044945526.1. Rhea 12463; KEGG R01082.
- acetyl-CoA + oxaloacetate + H2O => citrate + coenzyme A + H+ in the system. citrate synthase (EC 2.3.3.16, 2.3.3.1), encoded by WP_008402756.1 or WP_119962654.1. Rhea 16846; KEGG R00351.
- NADP+ + D-threo-isocitrate <=> 2-oxoglutarate + CO2 + NADPH in the system. isocitrate dehydrogenase;NADP-dependent isocitrate dehydrogenase;NADP+-dependent isocitrate dehydrogenase (EC 1.1.1.42), encoded by WP_008401383.1. Rhea 19632; KEGG R00267.

Subsystem: TCA cycle VII (acetate-producers)